One subsystem of EMBL GEMs Streptococcus thermophilus JIM 8232, a genome-scale metabolic model of Streptococcus thermophilus JIM 8232: 60 reactions and 62 genes.
The model file names no subsystems; reactions are grouped by the subsystem or pathway that their identifiers have in BiGG, VMH, KEGG or MetaCyc, so a group may be only a fragment of its pathway.

1. 3  AMP transport inout via proton symport
   3'-AMP [extracellular space] + H+ [extracellular space] ⇌ H+ [cytosol] + 3'-AMP [cytosol]

2. 3  CMP transport in via proton symport
   3'-cmp [extracellular space] + H+ [extracellular space] ⇌ H+ [cytosol] + 3'-cmp [cytosol]

3. Guanosine 3  phsophate transport inout via proton symport
   3'-GMP [extracellular space] + H+ [extracellular space] ⇌ H+ [cytosol] + 3'-GMP [cytosol]

4. 3  UMP transport in via proton symport
   3'-UMP [extracellular space] + H+ [extracellular space] ⇌ H+ [cytosol] + 3'-UMP [cytosol]

5. L arabinitol transport via passive diffusion
   L Arabinitol [extracellular space] ⇌ L Arabinitol [cytosol]

6. L-alanine transport via ABC system
   ATP [cytosol] + H2O [cytosol] + L-Alanine [extracellular space] → ADP [cytosol] + L-Alanine [cytosol] + H+ [cytosol] + Phosphate [cytosol]
   Genes: WP_002949740.1 and H0506_RS01880 and H0506_RS01885 and WP_014621176.1 and WP_014621177.1

7. Butanesulfonate transport via ABC system
   ATP [cytosol] + H2O [cytosol] + Butanesulfonate [extracellular space] → ADP [cytosol] + H+ [cytosol] + Phosphate [cytosol] + Butanesulfonate [cytosol]

8. Calcium efflux  via ABC system, EC 3.6.3, 3.6.3.8
   ATP [cytosol] + Calcium [cytosol] + H2O [cytosol] → ADP [cytosol] + H+ [cytosol] + Phosphate [cytosol] + Calcium [extracellular space]
   Genes: WP_014621662.1

9. Oligo-cellulose (6) transport via ABC system
   ATP [cytosol] + H2O [cytosol] + Cellulose (n=6 repeating units) [extracellular space] → ADP [cytosol] + H+ [cytosol] + Phosphate [cytosol] + Cellulose (n=6 repeating units) [cytosol]

10. Cobalt transport via ABC system
   ATP [cytosol] + H2O [cytosol] + Co2+ [extracellular space] → ADP [cytosol] + Co2+ [cytosol] + H+ [cytosol] + Phosphate [cytosol]
   Genes: (WP_011680733.1 and WP_014621157.1) or (H0506_RS09215 and H0506_RS09220 and H0506_RS09210)

11. COAt
   CoA [extracellular space] ⇌ CoA [cytosol]

12. D-alanine transport via proton symport
   D-Alanine [extracellular space] + H+ [extracellular space] ⇌ D-Alanine [cytosol] + H+ [cytosol]
   Genes: WP_011680847.1

13. Dodecanoate transport via proton symport
   Dodecanoate (n-C12:0) [periplasm] + H+ [periplasm] → Dodecanoate (n-C12:0) [cytosol] + H+ [cytosol]

14. Dipeptide transport via ABC system  cgly
   ATP [cytosol] + H2O [cytosol] + Cys-Gly [extracellular space] → ADP [cytosol] + Cys-Gly [cytosol] + H+ [cytosol] + Phosphate [cytosol]
   Genes: oppC and H0506_RS06540 and WP_014608541.1 and WP_014621802.1

15. D-serine transport via proton symport
   H+ [extracellular space] + D-Serine [extracellular space] ⇌ H+ [cytosol] + D-Serine [cytosol]
   Genes: WP_011680847.1

16. Iron (II) transport via ABC system
   ATP [cytosol] + H2O [cytosol] + Fe2+ [extracellular space] → ADP [cytosol] + Fe2+ [cytosol] + H+ [cytosol] + Phosphate [cytosol]
   Genes: WP_011681260.1 or WP_014621347.1 or WP_014621835.1 or (era and WP_011680921.1) or (WP_011680921.1 and WP_014621347.1)

17. Ferric iron uptake, plasma membrane
   Fe3+ [extracellular space] → Fe3+ [cytosol]

18. D-fructose transport via PEP:Pyr PTS
   Phosphoenolpyruvate [cytosol] + D-Fructose [extracellular space] → D-Fructose 1-phosphate [cytosol] + Pyruvate [cytosol]
   Genes: WP_014608014.1 or (H0506_RS05810 and WP_014608014.1 and WP_014621726.1)

19. Galactitol transport via PEP:Pyr PTS
   Phosphoenolpyruvate [cytosol] + Galactitol [extracellular space] → Galactitol 1-phosphate [cytosol] + Pyruvate [cytosol]

20. D-glucosamine transport via PEP:Pyr PTS
   Phosphoenolpyruvate [cytosol] + D-Glucosamine [extracellular space] → D-Glucosamine 6-phosphate [cytosol] + Pyruvate [cytosol]
   Genes: H0506_RS05810 and WP_014621105.1 and WP_014621726.1

21. D-glucose transport via PEP:Pyr PTS
   Phosphoenolpyruvate [cytosol] + D-Glucose [extracellular space] → D-Glucose 6-phosphate [cytosol] + Pyruvate [cytosol]
   Genes: (WP_014621104.1 and WP_014621105.1) or (H0506_RS05810 and WP_014621105.1 and WP_014621726.1)

22. L-glutamine transport via ABC system, EC 3.6.3.21
   ATP [cytosol] + H2O [cytosol] + L-Glutamine [extracellular space] → ADP [cytosol] + L-Glutamine [cytosol] + H+ [cytosol] + Phosphate [cytosol]
   Genes: (WP_014621153.1 and WP_014621493.1 and WP_014621912.1) or (H0506_RS07175 and WP_004197296.1 and WP_014621880.1 and WP_014621881.1) or (WP_011681207.1 and WP_011681208.1 and WP_014608374.1 and WP_014608375.1)

23. L-glutamate transport via ABC system, EC 3.6.3.21
   ATP [cytosol] + H2O [cytosol] + L-Glutamate [extracellular space] → ADP [cytosol] + L-Glutamate [cytosol] + H+ [cytosol] + Phosphate [cytosol]
   Genes: WP_002950207.1 and WP_011680665.1

24. Hexadecanoate transport via proton symport
   H+ [periplasm] + Hexadecanoate (n-C16:0) [periplasm] → H+ [cytosol] + Hexadecanoate (n-C16:0) [cytosol]
   Genes: WP_011681719.1

25. L histidine reversible transport via proton symport
   H+ [extracellular space] + L-Histidine [extracellular space] ⇌ H+ [cytosol] + L-Histidine [cytosol]
   Genes: WP_014608109.1

26. L-isoleucine transport via ABC system
   ATP [cytosol] + H2O [cytosol] + L-Isoleucine [extracellular space] → ADP [cytosol] + H+ [cytosol] + L-Isoleucine [cytosol] + Phosphate [cytosol]
   Genes: WP_002949740.1 and H0506_RS01880 and H0506_RS01885 and WP_014621176.1 and WP_014621177.1

27. L isoleucine reversible transport via proton symport
   H+ [extracellular space] + L-Isoleucine [extracellular space] ⇌ H+ [cytosol] + L-Isoleucine [cytosol]
   Genes: WP_014608489.1

28. Inositol transport in via proton symport
   H+ [extracellular space] + Myo-Inositol [extracellular space] ⇌ H+ [cytosol] + Myo-Inositol [cytosol]

29. L-leucine transport via ABC system
   ATP [cytosol] + H2O [cytosol] + L-Leucine [extracellular space] → ADP [cytosol] + H+ [cytosol] + L-Leucine [cytosol] + Phosphate [cytosol]
   Genes: WP_002949740.1 and H0506_RS01880 and H0506_RS01885 and WP_014621176.1 and WP_014621177.1

30. L leucine reversible transport via proton symport
   H+ [extracellular space] + L-Leucine [extracellular space] ⇌ H+ [cytosol] + L-Leucine [cytosol]
   Genes: WP_014608489.1

31. Maltose transport via ABC system, EC 3.6.3.19
   ATP [cytosol] + H2O [cytosol] + Maltose [extracellular space] → ADP [cytosol] + H+ [cytosol] + Maltose [cytosol] + Phosphate [cytosol]

32. L-methionine transport via ABC system
   ATP [cytosol] + H2O [cytosol] + L-Methionine [extracellular space] → ADP [cytosol] + H+ [cytosol] + L-Methionine [cytosol] + Phosphate [cytosol]
   Genes: H0506_RS01600 and WP_002949604.1 and H0506_RS01625

33. Magnesium transport via ABC system, EC 3.6.3.2
   ATP [cytosol] + H2O [cytosol] + Magnesium [extracellular space] → ADP [cytosol] + H+ [cytosol] + Magnesium [cytosol] + Phosphate [cytosol]
   Genes: H0506_RS07970

34. Manganese transport via ABC system, EC 3.6.3.35
   ATP [cytosol] + H2O [cytosol] + Mn2+ [extracellular space] → ADP [cytosol] + H+ [cytosol] + Mn2+ [cytosol] + Phosphate [cytosol]
   Genes: WP_014608235.1

35. Manganese transport in via proton symport
   H+ [extracellular space] + Mn2+ [extracellular space] → H+ [cytosol] + Mn2+ [cytosol]
   Genes: WP_014621387.1

36. Sodium proton antiporter (H:NA is 2)
   Sodium [cytosol] + 2 H+ [extracellular space] → 2 H+ [cytosol] + Sodium [extracellular space]
   Genes: WP_014621909.1

37. Nitrate transport in via proton symport
   H+ [extracellular space] + Nitrate [extracellular space] → H+ [cytosol] + Nitrate [cytosol]

38. Nitrate transport in via nitrite antiport
   Nitrite [cytosol] + Nitrate [extracellular space] → Nitrate [cytosol] + Nitrite [extracellular space]

39. O-antigen unit (O5) translocase
   H+ [periplasm] + Undecaprenyl diphosphate galactose-rhamnose-mannose-abequose-acetyl [cytosol] → H+ [cytosol] + Undecaprenyl diphosphate galactose-rhamnose-mannose-abequose-acetyl [periplasm]

40. O-antigen unit (O5) translocase
   Undecaprenyl diphosphate galactose-rhamnose-mannose-abequose-acetyl [periplasm] → Undecaprenyl diphosphate galactose-rhamnose-mannose-abequose-acetyl [extracellular space]

41. Octadecanoate transport via proton symport
   H+ [periplasm] + Octadecanoate (n-C18:0) [periplasm] → H+ [cytosol] + Octadecanoate (n-C18:0) [cytosol]

42. Octadecenoate transport via proton symport
   H+ [periplasm] + Octadecenoate (n-C18:1) [periplasm] → H+ [cytosol] + Octadecenoate (n-C18:1) [cytosol]

43. Pdima translocase
   Phthiocerol dimycocerosate A (Mtb) [cytosol] → Phthiocerol dimycocerosate A (Mtb) [extracellular space]

44. Phosphate transport via ABC system, EC 3.6.3.27
   ATP [cytosol] + H2O [cytosol] + Phosphate [extracellular space] → ADP [cytosol] + H+ [cytosol] + 2 Phosphate [cytosol]
   Genes: WP_014621574.1 or (WP_002950736.1 and pstB and pstA and pstC and WP_014621574.1)

45. Raffinose transport in via proton symport
   H+ [extracellular space] + Raffinose [extracellular space] → H+ [cytosol] + Raffinose [cytosol]

46. D ribose transport out via ABC system
   ATP [cytosol] + H2O [cytosol] + D-Ribose [cytosol] → ADP [cytosol] + H+ [cytosol] + Phosphate [cytosol] + D-Ribose [extracellular space]

47. Riboflavin transport in via proton symport
   H+ [extracellular space] + Riboflavin [extracellular space] → H+ [cytosol] + Riboflavin [cytosol]

48. L serine reversible transport via proton symport
   H+ [extracellular space] + L-Serine [extracellular space] ⇌ H+ [cytosol] + L-Serine [cytosol]
   Genes: WP_011680847.1

49. Spermidine transport via ABC system, EC 3.6.3.31
   ATP [cytosol] + H2O [cytosol] + Spermidine [extracellular space] → ADP [cytosol] + H+ [cytosol] + Phosphate [cytosol] + Spermidine [cytosol]
   Genes: H0506_RS06960 and WP_002953381.1 and H0506_RS06950 and WP_011681478.1

50. Sulfur diffusion
   Sulfur [extracellular space] ⇌ Sulfur [cytosol]
   Genes: none (spontaneous)

51. Succinate efflux via proton symport
   H+ [cytosol] + Succinate [cytosol] → H+ [extracellular space] + Succinate [extracellular space]

52. Thymine transport inout via proton symport
   H+ [extracellular space] + Thymine [extracellular space] ⇌ H+ [cytosol] + Thymine [cytosol]

53. Tetradecanoate transport via proton symport
   H+ [periplasm] + Tetradecanoate (n-C14:0) [periplasm] → H+ [cytosol] + Tetradecanoate (n-C14:0) [cytosol]

54. Uracil transport in via proton symport
   H+ [extracellular space] + Uracil [extracellular space] → H+ [cytosol] + Uracil [cytosol]
   Genes: WP_011680858.1

55. L-valine transport via ABC system
   ATP [cytosol] + H2O [cytosol] + L-Valine [extracellular space] → ADP [cytosol] + H+ [cytosol] + Phosphate [cytosol] + L-Valine [cytosol]
   Genes: WP_002949740.1 and H0506_RS01880 and H0506_RS01885 and WP_014621176.1 and WP_014621177.1

56. L valine reversible transport via proton symport
   H+ [extracellular space] + L-Valine [extracellular space] ⇌ H+ [cytosol] + L-Valine [cytosol]
   Genes: WP_014608489.1

57. Copper transport via ABC system, EC 3.6.3.4
   ATP [cytosol] + H2O [cytosol] + Cu2+ [extracellular space] → ADP [cytosol] + Cu2+ [cytosol] + H+ [cytosol] + Phosphate [cytosol]

58. Copper export via ATPase, EC 3.6.3.4
   ATP [cytosol] + Cu2+ [cytosol] + H2O [cytosol] → ADP [cytosol] + H+ [cytosol] + Phosphate [cytosol] + Cu2+ [extracellular space]
   Genes: WP_014621472.1 or WP_014621884.1

59. Zinc transport out via antiport
   Zinc [cytosol] + H+ [extracellular space] + Potassium [extracellular space] → H+ [cytosol] + Potassium [cytosol] + Zinc [extracellular space]
   Genes: WP_011681094.1

60. Zinc transport via ABC system, EC 3.6.3.5
   ATP [cytosol] + H2O [cytosol] + Zinc [extracellular space] → ADP [cytosol] + H+ [cytosol] + Phosphate [cytosol] + Zinc [cytosol]
   Genes: WP_014608235.1

Genes: WP_002949740.1, H0506_RS01880, H0506_RS01885, WP_014621176.1, WP_014621177.1, WP_014621662.1, WP_011680733.1, WP_014621157.1, H0506_RS09215, H0506_RS09220, H0506_RS09210, WP_014621472.1, WP_014621884.1, WP_011680847.1, oppC, H0506_RS06540, WP_014608541.1, WP_014621802.1, WP_011681260.1, WP_014621347.1, WP_014621835.1, era, WP_011680921.1, WP_014608014.1, H0506_RS05810, WP_014621726.1, WP_014621105.1, WP_014621104.1, WP_014621153.1, WP_014621493.1, WP_014621912.1, H0506_RS07175, WP_004197296.1, WP_014621880.1, WP_014621881.1, WP_011681207.1, WP_011681208.1, WP_014608374.1, WP_014608375.1, WP_002950207.1, WP_011680665.1, WP_011681719.1, WP_014608109.1, WP_014608489.1, H0506_RS01600, WP_002949604.1, H0506_RS01625, H0506_RS07970, WP_014608235.1, WP_014621387.1, WP_014621909.1, WP_014621574.1, WP_002950736.1, pstB, pstA, pstC, H0506_RS06960, WP_002953381.1, H0506_RS06950, WP_011681478.1, WP_011680858.1, WP_011681094.1

Subsystem: Transport